# Valine, leucine and isoleucine biosynthesis - Alteromonas sp. Mac1
KEGG pathway ale00290
Organism: Alteromonas sp. Mac1 (Prokaryotes > Bacteria > other Gammaproteobacteria > Alteromonas)
Projected from a reference pathway through KEGG orthologs, so not all of it need apply to this organism.
Class: Metabolism > Amino acid metabolism

## Valine/isoleucine biosynthesis, pyruvate => valine / 2-oxobutanoate => isoleucine (module M00019, complete in this genome)
(1) Pyruvate => (S)-2-Acetolactate. (S)-2-Acetolactate + CO2 <=> 2 Pyruvate (R00226, EC 2.2.1.6). Catalysed by acetolactate synthase I/II/III large subunit: AV939_02345, AV939_18345; acetolactate synthase I/III small subunit: ilvH (AV939_02350).
(2) (S)-2-Acetolactate <=> 3-Hydroxy-3-methyl-2-oxobutanoic acid (R05071, EC 1.1.1.86). Catalysed by ketol-acid reductoisomerase: AV939_19630.
(3) 3-Hydroxy-3-methyl-2-oxobutanoic acid <=> (R)-2,3-Dihydroxy-3-methylbutanoate. (R)-2,3-Dihydroxy-3-methylbutanoate + NADP+ <=> 3-Hydroxy-3-methyl-2-oxobutanoic acid + NADPH + H+ (R04440, EC 1.1.1.86). Catalysed by ketol-acid reductoisomerase: AV939_19630.
Alternative to steps 2-3: (S)-2-Acetolactate => (R)-2,3-Dihydroxy-3-methylbutanoate. (R)-2,3-Dihydroxy-3-methylbutanoate + NADP+ <=> (S)-2-Acetolactate + NADPH + H+ (R04439, EC 1.1.1.86). Catalysed by ketol-acid reductoisomerase: AV939_19630.
(4) (R)-2,3-Dihydroxy-3-methylbutanoate => 3-Methyl-2-oxobutanoic acid. (R)-2,3-Dihydroxy-3-methylbutanoate <=> 3-Methyl-2-oxobutanoic acid + H2O (R04441, EC 4.2.1.9). Catalysed by dihydroxy-acid dehydratase: AV939_19605.
(5) 3-Methyl-2-oxobutanoic acid => L-Valine. L-Valine + 2-Oxoglutarate <=> 3-Methyl-2-oxobutanoic acid + L-Glutamate (R01214, EC 2.6.1.42). Catalysed by branched-chain amino acid aminotransferase: AV939_19610.
(6) New starting compound: 2-Oxobutanoate => (S)-2-Aceto-2-hydroxybutanoate. Pyruvate + 2-Oxobutanoate <=> (S)-2-Aceto-2-hydroxybutanoate + CO2 (R08648, EC 2.2.1.6). Catalysed by acetolactate synthase I/II/III large subunit: AV939_02345, AV939_18345; acetolactate synthase I/III small subunit: ilvH.
(7) (S)-2-Aceto-2-hydroxybutanoate <=> (R)-3-Hydroxy-3-methyl-2-oxopentanoate (R05069, EC 1.1.1.86). Catalysed by ketol-acid reductoisomerase: AV939_19630.
(8) (R)-3-Hydroxy-3-methyl-2-oxopentanoate <=> (R)-2,3-Dihydroxy-3-methylpentanoate. (R)-2,3-Dihydroxy-3-methylpentanoate + NADP+ <=> (R)-3-Hydroxy-3-methyl-2-oxopentanoate + NADPH + H+ (R05068, EC 1.1.1.86). Catalysed by ketol-acid reductoisomerase: AV939_19630.
(9) (R)-2,3-Dihydroxy-3-methylpentanoate => (S)-3-Methyl-2-oxopentanoic acid. (R)-2,3-Dihydroxy-3-methylpentanoate <=> (S)-3-Methyl-2-oxopentanoic acid + H2O (R05070, EC 4.2.1.9). Catalysed by dihydroxy-acid dehydratase: AV939_19605.
(10) (S)-3-Methyl-2-oxopentanoic acid => L-Isoleucine. L-Isoleucine + 2-Oxoglutarate <=> (S)-3-Methyl-2-oxopentanoic acid + L-Glutamate (R02199, EC 2.6.1.42). Catalysed by branched-chain amino acid aminotransferase: AV939_19610.

## Leucine biosynthesis, 2-oxoisovalerate => 2-oxoisocaproate (module M00432, complete in this genome)
(1) 3-Methyl-2-oxobutanoic acid + Acetyl-CoA => alpha-Isopropylmalate. alpha-Isopropylmalate + CoA <=> Acetyl-CoA + 3-Methyl-2-oxobutanoic acid + H2O (R01213, EC 2.3.3.13). Catalysed by 2-isopropylmalate synthase: AV939_04735.
(2) alpha-Isopropylmalate <=> (2R,3S)-3-Isopropylmalate. alpha-Isopropylmalate <=> 2-Isopropylmaleate + H2O (R03968, EC 4.2.1.33). Catalysed by 3-isopropylmalate/(R)-2-methylmalate dehydratase large subunit: AV939_04725, AV939_14585; 3-isopropylmalate/(R)-2-methylmalate dehydratase small subunit: leuD (AV939_04720), leuD (AV939_14580). Then: (2R,3S)-3-Isopropylmalate <=> 2-Isopropylmaleate + H2O (R04001, EC 4.2.1.33). Catalysed by 3-isopropylmalate/(R)-2-methylmalate dehydratase large subunit: AV939_04725, AV939_14585; 3-isopropylmalate/(R)-2-methylmalate dehydratase small subunit: leuD.
(3) (2R,3S)-3-Isopropylmalate => 4-Methyl-2-oxopentanoate. (2R,3S)-3-Isopropylmalate + NAD+ <=> (2S)-2-Isopropyl-3-oxosuccinate + NADH + H+ (R04426, EC 1.1.1.85). Catalysed by 3-isopropylmalate dehydrogenase: AV939_04730. Then: 4-Methyl-2-oxopentanoate + CO2 <=> (2S)-2-Isopropyl-3-oxosuccinate (R01652). Non-enzymatic.

## Isoleucine biosynthesis, pyruvate => 2-oxobutanoate (module M00535, partly present)
(1) Pyruvate => (R)-2-Methylmalate. Reaction R07399. No gene is listed for this step.
(2) (R)-2-Methylmalate => 2-Methylmaleate. (R)-2-Methylmalate <=> 2-Methylmaleate + H2O (R03896, EC 4.2.1.35). Catalysed by 3-isopropylmalate/(R)-2-methylmalate dehydratase large subunit: AV939_04725, AV939_14585; 3-isopropylmalate/(R)-2-methylmalate dehydratase small subunit: leuD.
(3) 2-Methylmaleate => D-erythro-3-Methylmalate. 2-Methylmaleate + H2O <=> D-erythro-3-Methylmalate (R03898, EC 4.2.1.35). Catalysed by 3-isopropylmalate/(R)-2-methylmalate dehydratase large subunit: AV939_04725, AV939_14585; 3-isopropylmalate/(R)-2-methylmalate dehydratase small subunit: leuD.
(4) D-erythro-3-Methylmalate => 2-Oxobutanoate. 2-Oxobutanoate + CO2 + NADH + H+ <=> D-erythro-3-Methylmalate + NAD+ (R00994, EC 1.1.1.85). Catalysed by 3-isopropylmalate dehydrogenase: AV939_04730.

## Further reactions
L-Threonine => 2-Oxobutanoate. L-Threonine <=> 2-Oxobutanoate + Ammonia (R00996, EC 4.3.1.19). Catalysed by threonine dehydratase: AV939_17050, AV939_19600.
3-Methyl-2-oxobutanoic acid <=> L-Valine. L-Valine + Pyruvate <=> 3-Methyl-2-oxobutanoic acid + L-Alanine (R01215, EC 2.6.1.66). Catalysed by alanine-synthesizing transaminase: AV939_06350.
3-Methyl-2-oxobutanoic acid => L-Valine. L-Valine + H2O + NAD+ <=> 3-Methyl-2-oxobutanoic acid + Ammonia + NADH + H+ (R01434, EC 1.4.1.9). Catalysed by leucine dehydrogenase: AV939_09685.
(S)-3-Methyl-2-oxopentanoic acid => L-Isoleucine. L-Isoleucine + NAD+ + H2O <=> (S)-3-Methyl-2-oxopentanoic acid + Ammonia + NADH + H+ (R02196, EC 1.4.1.9). Catalysed by leucine dehydrogenase: AV939_09685.
L-Leucine <=> 4-Methyl-2-oxopentanoate. L-Leucine + H2O + NAD+ <=> 4-Methyl-2-oxopentanoate + Ammonia + NADH + H+ (R01088, EC 1.4.1.9). Catalysed by leucine dehydrogenase: AV939_09685.
L-Leucine <=> 4-Methyl-2-oxopentanoate. L-Leucine + 2-Oxoglutarate <=> 4-Methyl-2-oxopentanoate + L-Glutamate (R01090, EC 2.6.1.42). Catalysed by branched-chain amino acid aminotransferase: AV939_19610.

## Modules complete in this genome
Valine/isoleucine biosynthesis, pyruvate => valine / 2-oxobutanoate => isoleucine (M00019)
Isoleucine biosynthesis, threonine => 2-oxobutanoate => isoleucine (M00570)
Leucine biosynthesis, 2-oxoisovalerate => 2-oxoisocaproate (M00432)
